Glycerophospholipid metabolism in Escherichia coli 96 0932 (part 1 of 2)
Subsystem of AGORA2 Escherichia coli 96 0932, a genome-scale metabolic model of Escherichia coli 96 0932, version 2.01. It holds 209 reactions and 78 genes.

reaction | equation | compartment | EC | gene rule | PMID
2-Acyl-1-(1-alkenyl)-sn-glycero-3-phosphate hydrolase | 2-Acyl-1-(1-Alkenyl)-Sn-Glycero-3-Phosphate + Water <-> 1-Alkenyl-2-acylglycerol + 2 proton + hydrogenphosphate | cytosol | - | WP_001302045.1 | -
CDPcholine:1-alkenyl-2-acylglycerol cholinephosphotransferase | 1-Alkenyl-2-acylglycerol + CDPcholine <-> Choline plasmalogen + CMP + proton | cytosol | - | WP_001295633.1 | -
Acetyl-CoA:1-alkyl-sn-glycero-3-phosphate 2-O-acetyltransferase | 1-alkyl-sn-glycerol 3-phosphate(1-) + Acetyl-CoA + proton <-> 2-Acetyl-1-alkyl-sn-glycero-3-phosphate + Coenzyme A | cytosol | - | EC960932_RS13430 or WP_000989419.1 | -
14-methyl-hexa-decanoyl-ACP[acyl-carrier-protein] transferase | 14-methyl-hexa-decanoyl-ACP + Coenzyme A <-> acyl carrier protein + fa12coa,Anteiso-C17:0 CoA Anteisoheptadecanoyl-CoA | cytosol | 2.3.1.180 | EC960932_RS17360 or EC960932_RS28760 or EC960932_RS18045 | -
2-methylbutanoyl-CoA[acyl-carrier-protein] transferase | 2-methylbutanoyl-CoA(4-) + acyl carrier protein <-> 2-methylbutanoyl-ACP,2-methylbutyryl-ACP + Coenzyme A | cytosol | 2.3.1.180 | EC960932_RS18045 or EC960932_RS17360 or EC960932_RS28760 | -
12-methyl-tetra-decanoyl-ACP[acyl-carrier-protein] transferase | 12-methyl-tetra-decanoyl-ACP + Coenzyme A <-> acyl carrier protein + fa4coa,Anteiso-C15:0 CoA Anteisopentadecanoyl-CoA | cytosol | 2.3.1.180 | EC960932_RS18045 or EC960932_RS28760 or EC960932_RS17360 | -
2-methylpropionyl-CoA[acyl-carrier-protein] transferase | acyl carrier protein + isobutyryl-CoA(4-) <-> 2-methylpropionyl-ACP,isobutyryl-ACP + Coenzyme A | cytosol | 2.3.1.180 | EC960932_RS18045 or EC960932_RS17360 or EC960932_RS28760 | -
14-methyl-pentadecanoyl-ACP[acyl-carrier-protein] transferase | 14-methyl-pentadecanoyl-ACP + Coenzyme A <-> acyl carrier protein + fa6coa,Iso-C16:0 CoA Isohexadecanoyl-CoA | cytosol | 2.3.1.180 | EC960932_RS18045 or EC960932_RS28760 or EC960932_RS17360 | -
15-methyl-hexa-decanoyl-ACP[acyl-carrier-protein] transferase | 15-methyl-hexa-decanoyl-ACP + Coenzyme A <-> acyl carrier protein + fa11coa, Iso-C17:0 CoA Isoheptadecanoyl-CoA | cytosol | 2.3.1.180 | EC960932_RS18045 or EC960932_RS17360 or EC960932_RS28760 | -
13-methyl-tetra-decanoyl-ACP[acyl-carrier-protein] transferase | 13-methyl-tetra-decanoyl-ACP + Coenzyme A <-> acyl carrier protein + fa3coa,Iso-C15:0 CoA Isopentadecanoyl-CoA | cytosol | 2.3.1.180 | EC960932_RS17360 or EC960932_RS28760 or EC960932_RS18045 | -
12-methyl-tridecanoyl-ACP[acyl-carrier-protein] transferase | 12-methyl-tridecanoyl-ACP + Coenzyme A <-> acyl carrier protein + fa1coa,Iso-C14:0 CoA Isotetradecanoyl-CoA | cytosol | 2.3.1.180 | EC960932_RS18045 or EC960932_RS28760 or EC960932_RS17360 | -
3-methylbutanoyl-CoA[acyl-carrier-protein] transferase | acyl carrier protein + Isovaleryl-CoA <-> 3-methylbutanoyl-ACP,isovaleryl-ACP + Coenzyme A | cytosol | 2.3.1.180 | EC960932_RS18045 or EC960932_RS17360 or EC960932_RS28760 | -
hexadecanoyl-ACP[acyl-carrier-protein] transferase | Coenzyme A + Palmitoyl-ACP (n-C16:0ACP) <-> acyl carrier protein + Palmitoyl-CoA (n-C16:0CoA) | cytosol | 2.3.1.180 | EC960932_RS28760 or EC960932_RS17360 or EC960932_RS18045 | -
stearyl-ACP[acyl-carrier-protein] transferase | Coenzyme A + Octadecanoyl-ACP (n-C18:0ACP) <-> acyl carrier protein + Stearoyl-CoA (n-C18:0CoA) | cytosol | 2.3.1.180 | EC960932_RS17360 or EC960932_RS28760 or EC960932_RS18045 | -
tetradecanoyl-ACP[acyl-carrier-protein] transferase | Coenzyme A + Myristoyl-ACP (n-C14:0ACP) <-> acyl carrier protein + Tetradecanoyl-CoA (n-C14:0CoA) | cytosol | 2.3.1.180 | EC960932_RS18045 or EC960932_RS28760 or EC960932_RS17360 | -
myristoyl-1-acylglycerol-3-phosphate O-acyltransferase | 1-tetradecanoyl-sn-glycerol 3-phosphate + Tetradecanoyl-CoA (n-C14:0CoA) -> Coenzyme A + 1,2-ditetradecanoyl-sn-glycerol 3-phosphate | cytosol | 2.3.1.51 | EC960932_RS06460 or WP_000965712.1 or WP_001412666.1 | -
CDP-diacylglycerol synthetase (n-C14:0) | CTP + proton + 1,2-ditetradecanoyl-sn-glycerol 3-phosphate -> CDP-1,2-ditetradecanoylglycerol + Diphosphate | cytosol | 2.7.7.41 | EC960932_RS15235 or WP_000922446.1 or EC960932_RS22585 or WP_000890958.1 | -
CDP-Diacylglycerol pyrophostatase (n-C14:0) | CDP-1,2-ditetradecanoylglycerol + Water -> CMP + 2 proton + 1,2-ditetradecanoyl-sn-glycerol 3-phosphate | cytosol | 3.6.1.26 | WP_000708998.1 or EC960932_RS01895 | -
Phosphatidylglycerol synthase (n-C14:0) | CDP-1,2-ditetradecanoylglycerol + Glycerol 3-phosphate -> CMP + proton + Phosphatidylglycerophosphate (ditetradecanoyl, n-C14:0) | cytosol | 2.7.8.5 | EC960932_RS15240 or WP_001160187.1 or EC960932_RS12495 | -
phosphatidylglycerol phosphate phosphatase (n-C14:0) | Water + Phosphatidylglycerophosphate (ditetradecanoyl, n-C14:0) -> Phosphatidylglycerol (ditetradecanoyl, n-C14:0) + hydrogenphosphate | cytosol | 3.1.3.27 | (WP_000154043.1 or EC960932_RS21010) or (WP_001256542.1 or EC960932_RS15680) | -
myristoyl-cardiolipin synthase | 2 Phosphatidylglycerol (ditetradecanoyl, n-C14:0) <-> cardiolipin (tetratetradecanoyl, n-C14:0) + Glycerol | cytosol | 2.7.8.- | EC960932_RS19160 or EC960932_RS16125 | -
palmitoyl-cardiolipin synthase | 2 Phosphatidylglycerol (dihexadecanoyl, n-C16:0) <-> cardiolipin (tetrahexadecanoyl, n-C16:0) + Glycerol | cytosol | 2.7.8.- | EC960932_RS19160 or EC960932_RS16125 | -
stearoyl-cardiolipin synthase | 2 Phosphatidylglycerol (dioctadecanoyl, n-C18:0) <-> cardiolipin (tetraoctadecanoyl, n-C18:0) + Glycerol | cytosol | 2.7.8.- | EC960932_RS16125 or EC960932_RS19160 | -
anteisopentadecanoyl-cardiolipin synthase | 2 Phosphatidylglycerol (12-methyl-tetradecanoyl, anteiso-C15) <-> cardiolipin (12-methyl-tetradecanoyl, anteiso-C15) + Glycerol | cytosol | 2.7.8.- | EC960932_RS16125 or EC960932_RS19160 | -
anteisoheptadecanoyl-cardiolipin synthase | 2 Phosphatidylglycerol (14-methyl-hexadecanoyl, anteiso-C17) <-> cardiolipin (14-methyl-hexadecanoyl, anteiso-C17) + Glycerol | cytosol | 2.7.8.- | EC960932_RS19160 or EC960932_RS16125 | -
isotetradecanoyl-cardiolipin synthase | 2 Phosphatidylglycerol (12-methyltridecanoyl, iso-C14) <-> cardiolipin (12-methyl-tridecanoyl, iso-C14) + Glycerol | cytosol | 2.7.8.- | EC960932_RS16125 or EC960932_RS19160 | -
isopentadecanoyl-cardiolipin synthase | 2 Phosphatidylglycerol (13-methyltetradecanoyl, iso-C15) <-> cardiolipin (13-methyl-tetradecanoyl, iso-C15) + Glycerol | cytosol | 2.7.8.- | EC960932_RS19160 or EC960932_RS16125 | -
isohexadecanoyl-cardiolipin synthase | 2 Phosphatidylglycerol (14-methylpentadecanoyl, iso-C16) <-> cardiolipin (14-methyl-pentadecanoyl, iso-C16) + Glycerol | cytosol | 2.7.8.- | EC960932_RS16125 or EC960932_RS19160 | -
isoheptadecanoyl-cardiolipin synthase | 2 Phosphatidylglycerol (15-methyl-hexadecanoyl, iso-C17) <-> cardiolipin (15-methyl-hexadecanoyl, iso-C17) + Glycerol | cytosol | 2.7.8.- | EC960932_RS19160 or EC960932_RS16125 | -
Glycerol dehydrogenase | Glycerol + Nicotinamide adenine dinucleotide -> glycerone + proton + Nicotinamide adenine dinucleotide - reduced | cytosol | 1.1.1.6 | (EC960932_RS01735 or WP_000374012.1 or EC960932_RS20200) or (EC960932_RS20200 or EC960932_RS01735 or WP_000374012.1) | -
Glycerol Kinase | ATP + Glycerol -> ADP + Glycerol 3-phosphate + proton | cytosol | 2.7.1.30 | EC960932_RS01860 or WP_000136788.1 | -
glycerol-3-phosphate acyltransferase (C12:0) | Dodecanoyl-ACP (n-C12:0ACP) + Glycerol 3-phosphate -> 1-acyl-sn-glycerol 3-phosphate(2-) + acyl carrier protein | cytosol | 2.3.1.15 | (EC960932_RS01260 or WP_001272796.1) or (EC960932_RS06265 and EC960932_RS17370) | -
1-tetradecanoyl-sn-glycerol 3-phosphate O-acyltransferase (n-C12:0) | 1-acyl-sn-glycerol 3-phosphate(2-) + Dodecanoyl-ACP (n-C12:0ACP) -> acyl carrier protein + 1,2-didodecanoyl-sn-glycerol 3-phosphate | cytosol | 2.3.1.51 | EC960932_RS06460 or WP_000965712.1 or WP_001412666.1 | -
CDP-diacylglycerol synthetase (n-C12:0) | CTP + proton + 1,2-didodecanoyl-sn-glycerol 3-phosphate -> CDP-1,2-didodecanoylglycerol + Diphosphate | cytosol | 2.7.7.41 | EC960932_RS15235 or WP_000890958.1 or WP_000922446.1 or EC960932_RS22585 | -
CDP-Diacylglycerol pyrophostatase (n-C12:0) | CDP-1,2-didodecanoylglycerol + Water -> CMP + 2 proton + 1,2-didodecanoyl-sn-glycerol 3-phosphate | cytosol | 3.6.1.26 | EC960932_RS01895 or WP_000708998.1 | -
Phosphatidylglycerol synthase (n-C12:0) | CDP-1,2-didodecanoylglycerol + Glycerol 3-phosphate -> CMP + proton + Phosphatidylglycerophosphate (didodecanoyl, n-C12:0) | cytosol | 2.7.8.5 | WP_001160187.1 or EC960932_RS15240 or EC960932_RS12495 | -
phosphatidylglycerol phosphate phosphatase (n-C14:0) | Water + Phosphatidylglycerophosphate (didodecanoyl, n-C12:0) -> Phosphatidylglycerol (didodecanoyl, n-C12:0) + hydrogenphosphate | cytosol | 3.1.3.27 | (WP_000154043.1 or EC960932_RS21010) or (EC960932_RS15680 or WP_001256542.1) | -
Phosphatidylserine syntase (n-C12:0) | CDP-1,2-didodecanoylglycerol + L-serine -> CMP + proton + phosphatidylserine (didodecanoyl, n-C12:0) | cytosol | 2.7.8.8 | EC960932_RS08535 | -
Phosphatidylserine decarboxylase (n-C12:0) | proton + phosphatidylserine (didodecanoyl, n-C12:0) -> Carbon dioxide + phosphatidylethanolamine (didodecanoyl, n-C12:0) | cytosol | 4.1.1.65 | EC960932_RS00595 | -
Lysophospholipase L1 (2-acylglycerophosphotidate, n-C12:0) | 1-acyl-sn-glycerol 3-phosphate(2-) + Water -> laurate + Glycerol 3-phosphate + proton | cytosol | 3.1.1.5 | WP_000487652.1 or EC960932_RS02345 | -
glycerol-3-phosphate acyltransferase (C14:0) | Glycerol 3-phosphate + Myristoyl-ACP (n-C14:0ACP) -> 1-tetradecanoyl-sn-glycerol 3-phosphate + acyl carrier protein | cytosol | 2.3.1.15 | (EC960932_RS01260 or WP_001272796.1) or (EC960932_RS06265 and EC960932_RS17370) | -
1-tetradecanoyl-sn-glycerol 3-phosphate O-acyltransferase (n-C14:0) | 1-tetradecanoyl-sn-glycerol 3-phosphate + Myristoyl-ACP (n-C14:0ACP) -> acyl carrier protein + 1,2-ditetradecanoyl-sn-glycerol 3-phosphate | cytosol | 2.3.1.51 | WP_001412666.1 or EC960932_RS06460 or WP_000965712.1 | -
Lysophospholipase L1 (2-acylglycerophosphotidate, n-C14:0) | 1-tetradecanoyl-sn-glycerol 3-phosphate + Water -> Glycerol 3-phosphate + proton + tetradecanoate (n-C14:0) | cytosol | 3.1.1.5 | EC960932_RS02345 or WP_000487652.1 | -
glycerol-3-phosphate acyltransferase (C14:1) | Glycerol 3-phosphate + cis-tetradec-7-enoyl-[acyl-carrier protein] (n-C14:1) -> 1-tetradec-7-enoyl-sn-glycerol 3-phosphate + acyl carrier protein | cytosol | 2.3.1.15 | (WP_001272796.1 or EC960932_RS01260) or (EC960932_RS17370 and EC960932_RS06265) | -
1-tetradec-7-enoyl-sn-glycerol 3-phosphate O-acyltransferase (n-C14:1) | 1-tetradec-7-enoyl-sn-glycerol 3-phosphate + cis-tetradec-7-enoyl-[acyl-carrier protein] (n-C14:1) -> acyl carrier protein + 1,2-ditetradec-7-enoyl-sn-glycerol 3-phosphate | cytosol | 2.3.1.51 | WP_000965712.1 or EC960932_RS06460 or WP_001412666.1 | -
CDP-diacylglycerol synthetase (n-C14:1) | CTP + proton + 1,2-ditetradec-7-enoyl-sn-glycerol 3-phosphate -> CDP-1,2-ditetradec-7-enoylglycerol + Diphosphate | cytosol | 2.7.7.41 | WP_000890958.1 or WP_000922446.1 or EC960932_RS22585 or EC960932_RS15235 | -
CDP-Diacylglycerol pyrophostatase (n-C14:1) | CDP-1,2-ditetradec-7-enoylglycerol + Water -> CMP + 2 proton + 1,2-ditetradec-7-enoyl-sn-glycerol 3-phosphate | cytosol | 3.6.1.26 | WP_000708998.1 or EC960932_RS01895 | -
Phosphatidylglycerol synthase (n-C14:1) | CDP-1,2-ditetradec-7-enoylglycerol + Glycerol 3-phosphate -> CMP + proton + Phosphatidylglycerophosphate (ditetradec-7-enoyl, n-C14:1) | cytosol | 2.7.8.5 | EC960932_RS12495 or WP_001160187.1 or EC960932_RS15240 | -
phosphatidylglycerol phosphate phosphatase (n-C14:1) | Water + Phosphatidylglycerophosphate (ditetradec-7-enoyl, n-C14:1) -> Phosphatidylglycerol (ditetradec-7-enoyl, n-C14:1) + hydrogenphosphate | cytosol | 3.1.3.27 | (WP_000154043.1 or EC960932_RS21010) or (EC960932_RS15680 or WP_001256542.1) | -
Phosphatidylserine syntase (n-C14:1) | CDP-1,2-ditetradec-7-enoylglycerol + L-serine -> CMP + proton + phosphatidylserine (ditetradec-7-enoyl, n-C14:1) | cytosol | 2.7.8.8 | EC960932_RS08535 | -
Phosphatidylserine decarboxylase (n-C14:1) | proton + phosphatidylserine (ditetradec-7-enoyl, n-C14:1) -> Carbon dioxide + phosphatidylethanolamine (ditetradec-7-enoyl, n-C14:1) | cytosol | 4.1.1.65 | EC960932_RS00595 | -
Lysophospholipase L1 (2-acylglycerophosphotidate, n-C14:1) | 1-tetradec-7-enoyl-sn-glycerol 3-phosphate + Water -> Glycerol 3-phosphate + proton + tetradecenoate (n-C14:1) | cytosol | 3.1.1.5 | WP_000487652.1 or EC960932_RS02345 | -
glycerol-3-phosphate acyltransferase (C16:0) | Glycerol 3-phosphate + Palmitoyl-ACP (n-C16:0ACP) -> 1-hexadecanoyl-sn-glycerol 3-phosphate + acyl carrier protein | cytosol | 2.3.1.15 | (EC960932_RS01260 or WP_001272796.1) or (EC960932_RS17370 and EC960932_RS06265) | -
palmitoyl-1-acylglycerol-3-phosphate O-acyltransferase | 1-hexadecanoyl-sn-glycerol 3-phosphate + Palmitoyl-CoA (n-C16:0CoA) -> Coenzyme A + 1,2-dihexadecanoyl-sn-glycerol 3-phosphate | cytosol | 2.3.1.51 | WP_001412666.1 or WP_000965712.1 or EC960932_RS06460 | -
CDP-diacylglycerol synthetase (n-C16:0) | CTP + proton + 1,2-dihexadecanoyl-sn-glycerol 3-phosphate -> CDP-1,2-dihexadecanoylglycerol + Diphosphate | cytosol | 2.7.7.41 | EC960932_RS22585 or WP_000922446.1 or WP_000890958.1 or EC960932_RS15235 | -
CDP-Diacylglycerol pyrophostatase (n-C16:0) | CDP-1,2-dihexadecanoylglycerol + Water -> CMP + 2 proton + 1,2-dihexadecanoyl-sn-glycerol 3-phosphate | cytosol | 3.6.1.26 | WP_000708998.1 or EC960932_RS01895 | -
Phosphatidylglycerol synthase (n-C16:0) | CDP-1,2-dihexadecanoylglycerol + Glycerol 3-phosphate -> CMP + proton + Phosphatidylglycerophosphate (dihexadecanoyl, n-C16:0) | cytosol | 2.7.8.5 | EC960932_RS12495 or EC960932_RS15240 or WP_001160187.1 | -
phosphatidylglycerol phosphate phosphatase (n-C16:0) | Water + Phosphatidylglycerophosphate (dihexadecanoyl, n-C16:0) -> Phosphatidylglycerol (dihexadecanoyl, n-C16:0) + hydrogenphosphate | cytosol | 3.1.3.27 | (WP_000154043.1 or EC960932_RS21010) or (WP_001256542.1 or EC960932_RS15680) | -
Phosphatidylserine syntase (n-C16:0) | CDP-1,2-dihexadecanoylglycerol + L-serine -> CMP + proton + phosphatidylserine (dihexadecanoyl, n-C16:0) | cytosol | 2.7.8.8 | EC960932_RS08535 | -
Phosphatidylserine decarboxylase (n-C16:0) | proton + phosphatidylserine (dihexadecanoyl, n-C16:0) -> Carbon dioxide + phosphatidylethanolamine (dihexadecanoyl, n-C16:0) | cytosol | 4.1.1.65 | EC960932_RS00595 | -
1-hexadecanoyl-sn-glycerol 3-phosphate O-acyltransferase (n-C16:0) | 1-hexadecanoyl-sn-glycerol 3-phosphate + Palmitoyl-ACP (n-C16:0ACP) -> acyl carrier protein + 1,2-dihexadecanoyl-sn-glycerol 3-phosphate | cytosol | 2.3.1.51 | WP_000965712.1 or EC960932_RS06460 or WP_001412666.1 | -
Lysophospholipase L1 (2-acylglycerophosphotidate, n-C16:0) | 1-hexadecanoyl-sn-glycerol 3-phosphate + Water -> Glycerol 3-phosphate + proton + Hexadecanoate (n-C16:0) | cytosol | 3.1.1.5 | EC960932_RS02345 or WP_000487652.1 | -
glycerol-3-phosphate acyltransferase (C16:1) | Glycerol 3-phosphate + cis-hexadec-9-enoyl-[acyl-carrier protein] (n-C16:1) -> 1-hexadec-9-enoyl-sn-glycerol 3-phosphate + acyl carrier protein | cytosol | 2.3.1.15 | (EC960932_RS01260 or WP_001272796.1) or (EC960932_RS06265 and EC960932_RS17370) | -
1-hexadec-7-enoyl-sn-glycerol 3-phosphate O-acyltransferase (n-C16:1) | 1-hexadec-9-enoyl-sn-glycerol 3-phosphate + cis-hexadec-9-enoyl-[acyl-carrier protein] (n-C16:1) -> acyl carrier protein + 1,2-dihexadec-9-enoyl-sn-glycerol 3-phosphate | cytosol | 2.3.1.51 | WP_001412666.1 or WP_000965712.1 or EC960932_RS06460 | -
CDP-diacylglycerol synthetase (n-C16:1) | CTP + proton + 1,2-dihexadec-9-enoyl-sn-glycerol 3-phosphate -> CDP-1,2-dihexadec-9-enoylglycerol + Diphosphate | cytosol | 2.7.7.41 | EC960932_RS22585 or WP_000922446.1 or WP_000890958.1 or EC960932_RS15235 | -
CDP-Diacylglycerol pyrophostatase (n-C16:1) | CDP-1,2-dihexadec-9-enoylglycerol + Water -> CMP + 2 proton + 1,2-dihexadec-9-enoyl-sn-glycerol 3-phosphate | cytosol | 3.6.1.26 | EC960932_RS01895 or WP_000708998.1 | -
Phosphatidylglycerol synthase (n-C16:1) | CDP-1,2-dihexadec-9-enoylglycerol + Glycerol 3-phosphate -> CMP + proton + Phosphatidylglycerophosphate (dihexadec-9-enoyl, n-C16:1) | cytosol | 2.7.8.5 | WP_001160187.1 or EC960932_RS15240 or EC960932_RS12495 | -
phosphatidylglycerol phosphate phosphatase (n-C16:1) | Water + Phosphatidylglycerophosphate (dihexadec-9-enoyl, n-C16:1) -> Phosphatidylglycerol (dihexadec-9-enoyl, n-C16:1) + hydrogenphosphate | cytosol | 3.1.3.27 | (WP_000154043.1 or EC960932_RS21010) or (EC960932_RS15680 or WP_001256542.1) | -
Phosphatidylserine syntase (n-C16:1) | CDP-1,2-dihexadec-9-enoylglycerol + L-serine -> CMP + proton + phosphatidylserine (dihexadec-9-enoyl, n-C16:1) | cytosol | 2.7.8.8 | EC960932_RS08535 | -
Phosphatidylserine decarboxylase (n-C16:1) | proton + phosphatidylserine (dihexadec-9-enoyl, n-C16:1) -> Carbon dioxide + phosphatidylethanolamine (dihexadec-9enoyl, n-C16:1) | cytosol | 4.1.1.65 | EC960932_RS00595 | -
Lysophospholipase L1 (2-acylglycerophosphotidate, n-C16:1) | 1-hexadec-9-enoyl-sn-glycerol 3-phosphate + Water -> Glycerol 3-phosphate + proton + Hexadecenoate (n-C16:1) | cytosol | 3.1.1.5 | WP_000487652.1 or EC960932_RS02345 | -
glycerol-3-phosphate acyltransferase (C18:0) | Glycerol 3-phosphate + Octadecanoyl-ACP (n-C18:0ACP) -> 1-octadecanoyl-sn-glycerol 3-phosphate + acyl carrier protein | cytosol | 2.3.1.15 | (EC960932_RS01260 or WP_001272796.1) or (EC960932_RS06265 and EC960932_RS17370) | -
stearoyl-1-acylglycerol-3-phosphate O-acyltransferase | 1-octadecanoyl-sn-glycerol 3-phosphate + Stearoyl-CoA (n-C18:0CoA) -> Coenzyme A + 1,2-dioctadecanoyl-sn-glycerol 3-phosphate | cytosol | 2.3.1.51 | WP_001412666.1 or WP_000965712.1 or EC960932_RS06460 | -
CDP-diacylglycerol synthetase (n-C18:0) | CTP + proton + 1,2-dioctadecanoyl-sn-glycerol 3-phosphate -> CDP-1,2-dioctadecanoylglycerol + Diphosphate | cytosol | 2.7.7.41 | WP_000890958.1 or WP_000922446.1 or EC960932_RS22585 or EC960932_RS15235 | -
CDP-Diacylglycerol pyrophostatase (n-C18:0) | CDP-1,2-dioctadecanoylglycerol + Water -> CMP + 2 proton + 1,2-dioctadecanoyl-sn-glycerol 3-phosphate | cytosol | 3.6.1.26 | WP_000708998.1 or EC960932_RS01895 | -
Phosphatidylglycerol synthase (n-C18:0) | CDP-1,2-dioctadecanoylglycerol + Glycerol 3-phosphate -> CMP + proton + Phosphatidylglycerophosphate (dioctadecanoyl, n-C18:0) | cytosol | 2.7.8.5 | EC960932_RS12495 or WP_001160187.1 or EC960932_RS15240 | -
phosphatidylglycerol phosphate phosphatase (n-C18:0) | Water + Phosphatidylglycerophosphate (dioctadecanoyl, n-C18:0) -> Phosphatidylglycerol (dioctadecanoyl, n-C18:0) + hydrogenphosphate | cytosol | 3.1.3.27 | (WP_000154043.1 or EC960932_RS21010) or (WP_001256542.1 or EC960932_RS15680) | -
Phosphatidylserine syntase (n-C18:0) | CDP-1,2-dioctadecanoylglycerol + L-serine -> CMP + proton + phosphatidylserine (dioctadecanoyl, n-C18:0) | cytosol | 2.7.8.8 | EC960932_RS08535 | -
Phosphatidylserine decarboxylase (n-C18:0) | proton + phosphatidylserine (dioctadecanoyl, n-C18:0) -> Carbon dioxide + phosphatidylethanolamine (dioctadecanoyl, n-C18:0) | cytosol | 4.1.1.65 | EC960932_RS00595 | -
1-octadecanoyl-sn-glycerol 3-phosphate O-acyltransferase (n-C18:0) | 1-octadecanoyl-sn-glycerol 3-phosphate + Octadecanoyl-ACP (n-C18:0ACP) -> acyl carrier protein + 1,2-dioctadecanoyl-sn-glycerol 3-phosphate | cytosol | 2.3.1.51 | WP_001412666.1 or EC960932_RS06460 or WP_000965712.1 | -
Lysophospholipase L1 (2-acylglycerophosphotidate, n-C18:0) | 1-octadecanoyl-sn-glycerol 3-phosphate + Water -> Glycerol 3-phosphate + proton + octadecanoate (n-C18:0) | cytosol | 3.1.1.5 | EC960932_RS02345 or WP_000487652.1 | -
glycerol-3-phosphate acyltransferase (C18:1) | Glycerol 3-phosphate + cis-octadec-11-enoyl-[acyl-carrier protein] (n-C18:1) -> 1-octadec-11-enoyl-sn-glycerol 3-phosphate + acyl carrier protein | cytosol | 2.3.1.15 | (EC960932_RS01260 or WP_001272796.1) or (EC960932_RS06265 and EC960932_RS17370) | -
1-octadec-7-enoyl-sn-glycerol 3-phosphate O-acyltransferase (n-C18:1) | 1-octadec-11-enoyl-sn-glycerol 3-phosphate + cis-octadec-11-enoyl-[acyl-carrier protein] (n-C18:1) -> acyl carrier protein + 1,2-dioctadec-11-enoyl-sn-glycerol 3-phosphate | cytosol | 2.3.1.51 | WP_000965712.1 or EC960932_RS06460 or WP_001412666.1 | -
CDP-diacylglycerol synthetase (n-C18:1) | CTP + proton + 1,2-dioctadec-11-enoyl-sn-glycerol 3-phosphate -> CDP-1,2-dioctadec-11-enoylglycerol + Diphosphate | cytosol | 2.7.7.41 | EC960932_RS15235 or WP_000890958.1 or WP_000922446.1 or EC960932_RS22585 | -
CDP-Diacylglycerol pyrophostatase (n-C18:1) | CDP-1,2-dioctadec-11-enoylglycerol + Water -> CMP + 2 proton + 1,2-dioctadec-11-enoyl-sn-glycerol 3-phosphate | cytosol | 3.6.1.26 | WP_000708998.1 or EC960932_RS01895 | -
Phosphatidylglycerol synthase (n-C18:1) | CDP-1,2-dioctadec-11-enoylglycerol + Glycerol 3-phosphate -> CMP + proton + Phosphatidylglycerophosphate (dioctadec-11-enoyl, n-C18:1) | cytosol | 2.7.8.5 | EC960932_RS15240 or WP_001160187.1 or EC960932_RS12495 | -
phosphatidylglycerol phosphate phosphatase (n-C18:1) | Water + Phosphatidylglycerophosphate (dioctadec-11-enoyl, n-C18:1) -> Phosphatidylglycerol (dioctadec-11-enoyl, n-C18:1) + hydrogenphosphate | cytosol | 3.1.3.27 | (EC960932_RS21010 or WP_000154043.1) or (WP_001256542.1 or EC960932_RS15680) | -
Phosphatidylserine syntase (n-C18:1) | CDP-1,2-dioctadec-11-enoylglycerol + L-serine -> CMP + proton + phosphatidylserine (dioctadec-11-enoyl, n-C18:1) | cytosol | 2.7.8.8 | EC960932_RS08535 | -
Phosphatidylserine decarboxylase (n-C18:1) | proton + phosphatidylserine (dioctadec-11-enoyl, n-C18:1) -> Carbon dioxide + phosphatidylethanolamine (dioctadec-11-enoyl, n-C18:1) | cytosol | 4.1.1.65 | EC960932_RS00595 | -
Lysophospholipase L1 (2-acylglycerophosphotidate, n-C18:1) | 1-octadec-11-enoyl-sn-glycerol 3-phosphate + Water -> Glycerol 3-phosphate + proton + octadecenoate (n-C18:1) | cytosol | 3.1.1.5 | EC960932_RS02345 or WP_000487652.1 | -
anteisopentadecanoyl-glycerol-3-phosphate O-acyltransferase | fa4coa,Anteiso-C15:0 CoA Anteisopentadecanoyl-CoA + Glycerol 3-phosphate + proton -> 1-anteisopentadecanoyl-sn-glycerol 3-phosphate (12-methyl-tetradecanoyl, anteiso-C15) + Coenzyme A | cytosol | 2.3.1.15 | (EC960932_RS01260 or WP_001272796.1) or (EC960932_RS06265 and EC960932_RS17370) | -
anteisopentadecanoyl-1-acylglycerol-3-phosphate O-acyltransferase | 1-anteisopentadecanoyl-sn-glycerol 3-phosphate (12-methyl-tetradecanoyl, anteiso-C15) + fa4coa,Anteiso-C15:0 CoA Anteisopentadecanoyl-CoA -> Coenzyme A + proton + 1,2-dianteisopentadecanoyl-sn-glycerol 3-phosphate (12-methyl-tetradecanoyl, anteiso-C15) | cytosol | 2.3.1.51 | WP_001412666.1 or EC960932_RS06460 or WP_000965712.1 | -
anteisopentadecanoyl-phosphatidate cytidylyltransferase | CTP + proton + 1,2-dianteisopentadecanoyl-sn-glycerol 3-phosphate (12-methyl-tetradecanoyl, anteiso-C15) -> CDP-1,2-dianteisopentadecanoylglycerol (12-methyl-tetradecanoyl, anteiso-C15) + Diphosphate | cytosol | 2.7.7.41 | EC960932_RS15235 or EC960932_RS22585 or WP_000922446.1 or WP_000890958.1 | -
anteisopentadecanoyl-CDPdiacylglycerolsn-glycerol-3-phosphate 3-phosphatidyltransferase | CDP-1,2-dianteisopentadecanoylglycerol (12-methyl-tetradecanoyl, anteiso-C15) + Glycerol 3-phosphate -> CMP + proton + Phosphatidylglycerophosphate (12-methyl-tetradecanoyl, anteiso-C15) | cytosol | 2.7.8.5 | EC960932_RS15240 or WP_001160187.1 or EC960932_RS12495 | -
anteisopentadecanoyl-Phosphatidylglycerophosphate phosphohydrolase | Water + Phosphatidylglycerophosphate (12-methyl-tetradecanoyl, anteiso-C15) -> Phosphatidylglycerol (12-methyl-tetradecanoyl, anteiso-C15) + hydrogenphosphate | cytosol | 3.1.3.27 | (WP_000154043.1 or EC960932_RS21010) or (WP_001256542.1 or EC960932_RS15680) | -
anteisopentadecanoyl-CDPdiacylglycerol-serine O-phosphatidyltransferase | CDP-1,2-dianteisopentadecanoylglycerol (12-methyl-tetradecanoyl, anteiso-C15) + L-serine -> CMP + proton + Phosphatidylserine (12-methyl-tetradecanoyl, anteiso-C15) | cytosol | 2.7.8.8 | EC960932_RS08535 | -
anteisopentadecanoyl-phosphatidylserine decarboxylase | proton + Phosphatidylserine (12-methyl-tetradecanoyl, anteiso-C15) -> Carbon dioxide + Phosphatidylethanolamine (12-methyl-tetradecanoyl, anteiso-C15) | cytosol | 4.1.1.65 | EC960932_RS00595 | -
anteisoheptadecanoyl-glycerol-3-phosphate O-acyltransferase | fa12coa,Anteiso-C17:0 CoA Anteisoheptadecanoyl-CoA + Glycerol 3-phosphate -> 1-anteisoheptadecanoyl-sn-glycerol 3-phosphate (14-methyl-hexadecanoyl, anteiso-C17) + Coenzyme A | cytosol | 2.3.1.15 | (EC960932_RS01260 or WP_001272796.1) or (EC960932_RS06265 and EC960932_RS17370) | -
anteisoheptadecanoyl-1-acylglycerol-3-phosphate O-acyltransferase | 1-anteisoheptadecanoyl-sn-glycerol 3-phosphate (14-methyl-hexadecanoyl, anteiso-C17) + fa12coa,Anteiso-C17:0 CoA Anteisoheptadecanoyl-CoA -> Coenzyme A + 1,2-dianteisoheptadecanoyl-sn-glycerol 3-phosphate (14-methyl-hexadecanoyl, anteiso-C17) | cytosol | 2.3.1.51 | WP_001412666.1 or WP_000965712.1 or EC960932_RS06460 | -
anteisoheptadecanoyl-phosphatidate cytidylyltransferase | CTP + proton + 1,2-dianteisoheptadecanoyl-sn-glycerol 3-phosphate (14-methyl-hexadecanoyl, anteiso-C17) -> CDP-1,2-dianteisoheptadecanoylglycerol (14-methyl-hexadecanoyl, anteiso-C17) + Diphosphate | cytosol | 2.7.7.41 | EC960932_RS15235 or WP_000890958.1 or WP_000922446.1 or EC960932_RS22585 | -
anteisoheptadecanoyl-CDPdiacylglycerolsn-glycerol-3-phosphate 3-phosphatidyltransferase | CDP-1,2-dianteisoheptadecanoylglycerol (14-methyl-hexadecanoyl, anteiso-C17) + Glycerol 3-phosphate -> CMP + proton + Phosphatidylglycerophosphate (14-methyl-hexadecanoyl, anteiso-C17) | cytosol | 2.7.8.5 | EC960932_RS15240 or WP_001160187.1 or EC960932_RS12495 | -
anteisoheptadecanoyl-Phosphatidylglycerophosphate phosphohydrolase | Water + Phosphatidylglycerophosphate (14-methyl-hexadecanoyl, anteiso-C17) -> Phosphatidylglycerol (14-methyl-hexadecanoyl, anteiso-C17) + hydrogenphosphate | cytosol | 3.1.3.27 | (WP_000154043.1 or EC960932_RS21010) or (WP_001256542.1 or EC960932_RS15680) | -
anteisoheptadecanoyl-CDPdiacylglycerol-serine O-phosphatidyltransferase | CDP-1,2-dianteisoheptadecanoylglycerol (14-methyl-hexadecanoyl, anteiso-C17) + L-serine -> CMP + proton + Phosphatidylserine (14-methyl-hexadecanoyl, anteiso-C17) | cytosol | 2.7.8.8 | EC960932_RS08535 | -
anteisoheptadecanoyl-phosphatidylserine decarboxylase | proton + Phosphatidylserine (14-methyl-hexadecanoyl, anteiso-C17) -> Carbon dioxide + Phosphatidylethanolamine (14-methyl-hexadecanoyl, anteiso-C17) | cytosol | 4.1.1.65 | EC960932_RS00595 | -
isotetradecanoyl-glycerol-3-phosphate O-acyltransferase | Glycerol 3-phosphate + proton + fa1coa,Iso-C14:0 CoA Isotetradecanoyl-CoA -> 1-isotetradecanoyl-sn-glycerol 3-phosphate (12-methyl-tridecanoyl, iso-C14) + Coenzyme A | cytosol | 2.3.1.15 | (EC960932_RS01260 or WP_001272796.1) or (EC960932_RS17370 and EC960932_RS06265) | -